KBase model GCF_000195335.1: Reactions with no subsystem (part 1 of 2)
Organism: Marinithermus hydrothermalis DSM 14884
192 reactions and 162 genes.

1. FACOAL160(ISO) (rxn05250_c0), EC 6.2.1.3
   ATP + CoA + fa6 -> PPi + AMP + fa6coa  (cytosol)
   Genes: MARKY_RS06980 and MARKY_RS10795 and MARKY_RS00195 and MARKY_RS06540

2. isohexadecanoyl-1-acylglycerol-3-phosphate O-acyltransferase (rxn10219_c0), EC 2.3.1.51
   fa6coa + 1-isohexadecanoyl-sn-glycerol 3-phosphate -> CoA + H+ + 1,2-diisohexadecanoyl-sn-glycerol 3-phosphate  (cytosol)
   Genes: MARKY_RS02170

3. isohexadecanoyl-phosphatidate cytidylyltransferase (rxn10225_c0), EC 2.7.7.41
   CTP + 1,2-diisohexadecanoyl-sn-glycerol 3-phosphate <-> PPi + H+ + CDP-1,2-diisohexadecanoylglycerol  (cytosol)
   Genes: MARKY_RS05975

4. isohexadecanoyl-Diacylglycerol kinase (rxn10258_c0), EC 2.7.1.107
   ATP + 1,2-Diisohexadecanoyl-sn-glycerol <-> ADP + 1,2-diisohexadecanoyl-sn-glycerol 3-phosphate  (cytosol)
   Genes: MARKY_RS05640

5. isohexadecanoyl-glycerol-3-phosphate O-acyltransferase (rxn10210_c0), EC 2.3.1.15
   Glycerol-3-phosphate + fa6coa -> CoA + 1-isohexadecanoyl-sn-glycerol 3-phosphate  (cytosol)
   Genes: MARKY_RS08860 and MARKY_RS05015 and MARKY_RS02110

6. 14-methyl-pentadecanoyl-ACP:[acyl-carrier-protein] transferase (rxn05456_c0), EC 2.3.1.0
   CoA + 2 H+ + 14-methyl-pentadecanoyl-ACP <-> fa6coa + ACP  (cytosol)
   Genes: MARKY_RS04275

7. [Acyl-carrier-protein] acetyltransferase (rxn05457_c0)
   CoA + Myristoyl-ACP <-> Myristoyl-CoA + ACP  (cytosol)
   Genes: MARKY_RS04275

8. myristoyl-glycerol-3-phosphate O-acyltransferase (rxn10203_c0), EC 2.3.1.15
   Glycerol-3-phosphate + Myristoyl-CoA -> CoA + 1-tetradecanoyl-sn-glycerol 3-phosphate  (cytosol)
   Genes: MARKY_RS08860 and MARKY_RS05015 and MARKY_RS02110

9. myristoyl-1-acylglycerol-3-phosphate O-acyltransferase (rxn10212_c0), EC 2.3.1.51
   H+ + Myristoyl-CoA + 1-tetradecanoyl-sn-glycerol 3-phosphate -> CoA + 1,2-ditetradecanoyl-sn-glycerol 3-phosphate  (cytosol)
   Genes: MARKY_RS02170

10. stearyl-ACP:[acyl-carrier-protein] transferase (rxn05459_c0), EC 2.3.1.3
   CoA + H+ + Octodecanoyl-ACP <-> strcoa + ACP  (cytosol)
   Genes: MARKY_RS04275

11. stearoyl-1-acylglycerol-3-phosphate O-acyltransferase (rxn10213_c0), EC 2.3.1.51
   H+ + strcoa + 1-octadecanoyl-sn-glycerol 3-phosphate -> CoA + 1,2-dioctadecanoyl-sn-glycerol 3-phosphate  (cytosol)
   Genes: MARKY_RS02170

12. 13-methyl-tetra-decanoyl-ACP:[acyl-carrier-protein] transferase (rxn05453_c0), EC 2.3.1.0
   CoA + 2 H+ + 13-methyl-tetra-decanoyl-ACP <-> fa3coa + ACP  (cytosol)
   Genes: MARKY_RS04275

13. isopentadecanoyl-glycerol-3-phosphate O-acyltransferase (rxn10208_c0), EC 2.3.1.15
   Glycerol-3-phosphate + fa3coa -> CoA + 1-isopentadecanoyl-sn-glycerol 3-phosphate  (cytosol)
   Genes: MARKY_RS08860 and MARKY_RS05015 and MARKY_RS02110

14. isopentadecanoyl-1-acylglycerol-3-phosphate O-acyltransferase (rxn10217_c0), EC 2.3.1.51
   fa3coa + 1-isopentadecanoyl-sn-glycerol 3-phosphate -> CoA + H+ + 1,2-diisopentadecanoyl-sn-glycerol 3-phosphate  (cytosol)
   Genes: MARKY_RS02170

15. isopentadecanoyl-Diacylglycerol kinase (rxn10256_c0), EC 2.7.1.107
   ATP + 1,2-Diisopentadecanoyl-sn-glycerol <-> ADP + 1,2-diisopentadecanoyl-sn-glycerol 3-phosphate  (cytosol)
   Genes: MARKY_RS05640

16. isopentadecanoyl-phosphatidate cytidylyltransferase (rxn10223_c0), EC 2.7.7.41
   CTP + 1,2-diisopentadecanoyl-sn-glycerol 3-phosphate <-> PPi + H+ + CDP-1,2-diisopentadecanoylglycerol  (cytosol)
   Genes: MARKY_RS05975

17. 2-methylbutanoyl-CoA:[acyl-carrier-protein] transferase (rxn05358_c0), EC 2.3.1.0
   2-Methylbutyryl-CoA + ACP <-> CoA + H+ + 2-methylbutyryl-ACP  (cytosol)
   Genes: MARKY_RS04275

18. 4-methyl-3-oxo-hexanoyl-ACP:malonyl-[acyl-carrier-protein] C-acyltransferase (decarboxylating) (rxn05359_c0), EC 2.3.1.0
   Malonyl-acyl-carrierprotein- + 2-methylbutyryl-ACP -> CO2 + ACP + 4-methyl-3-oxo-hexanoyl-ACP  (cytosol)
   Genes: MARKY_RS04280 and MARKY_RS04260

19. 2-methylpropionyl-CoA:[acyl-carrier-protein] transferase (rxn05408_c0), EC 2.3.1.0
   Isobutyryl-CoA + ACP <-> CoA + H+ + isobutyryl-ACP  (cytosol)
   Genes: MARKY_RS04275

20. 2-methylpropionyl-ACP:malonyl-[acyl-carrier-protein] C-acyltransferase (decarboxylating) (rxn05409_c0), EC 2.3.1.0
   Malonyl-acyl-carrierprotein- + isobutyryl-ACP -> CO2 + ACP + 4-methyl-3-oxo-pentanoyl-ACP  (cytosol)
   Genes: MARKY_RS04280 and MARKY_RS04260

21. 14-methyl-hexa-decanoyl-ACP:[acyl-carrier-protein] transferase (rxn05452_c0), EC 2.3.1.0
   CoA + 2 H+ + 14-methyl-hexa-decanoyl-ACP <-> fa12coa + ACP  (cytosol)
   Genes: MARKY_RS04275

22. anteisoheptadecanoyl-1-acylglycerol-3-phosphate O-acyltransferase (rxn10215_c0), EC 2.3.1.51
   fa12coa + 1-anteisoheptadecanoyl-sn-glycerol 3-phosphate -> CoA + H+ + 1,2-dianteisoheptadecanoyl-sn-glycerol 3-phosphate  (cytosol)
   Genes: MARKY_RS02170

23. anteisoheptadecanoyl-Diacylglycerol kinase (rxn10254_c0), EC 2.7.1.107
   ATP + 1,2-Dianteisoheptadecanoyl-sn-glycerol <-> ADP + 1,2-dianteisoheptadecanoyl-sn-glycerol 3-phosphate  (cytosol)
   Genes: MARKY_RS05640

24. anteisoheptadecanoyl-phosphatidate cytidylyltransferase (rxn10221_c0), EC 2.7.7.41
   CTP + 1,2-dianteisoheptadecanoyl-sn-glycerol 3-phosphate <-> PPi + H+ + CDP-1,2-dianteisoheptadecanoylglycerol  (cytosol)
   Genes: MARKY_RS05975

25. anteisoheptadecanoyl-CDPdiacylglycerol-serine O-phosphatidyltransferase (rxn10227_c0), EC 2.7.8.8
   L-Serine + CDP-1,2-dianteisoheptadecanoylglycerol -> CMP + 2 H+ + Dianteisoheptadecanoylphosphatidylserine  (cytosol)

26. anteisoheptadecanoyl-phosphatidylserine decarboxylase (rxn10233_c0), EC 4.1.1.65
   2 H+ + Dianteisoheptadecanoylphosphatidylserine -> CO2 + Dianteisoheptadecanoylphosphatidylethanolamine  (cytosol)

27. GramNegativeBiomass auto biomass (bio1_biomass)
   35.5403 H2O + 40.1102 ATP + 0.00309647 NAD + 0.00309647 NADP + 0.00309647 CoA + 0.00309647 FAD + 0.00309647 Pyridoxal phosphate + 0.00309647 S-Adenosyl-L-methionine + 0.219088 L-Glutamate + 0.00309647 Heme + 0.00309647 Mn2+ + 0.50987 Glycine + 0.00309647 Zn2+ + 0.427934 L-Alanine + 0.135407 GTP + 0.285438 L-Lysine + 0.200831 L-Aspartate + 0.00309647 GSH + 0.00309647 Sulfate + 0.246697 L-Arginine + 0.0841036 CTP + 0.219088 L-Glutamine + 0.179456 L-Serine + 0.00309647 TPP + 0.00309647 Cu2+ + 0.127801 L-Methionine + 0.0908319 UTP + 0.00309647 Ca2+ + 0.0472019 L-Tryptophan + 0.154519 L-Phenylalanine + 0.120677 L-Tyrosine + 0.0761465 L-Cysteine + 0.00309647 Tetrahydrofolate + 0.00309647 Cl- + 0.375389 L-Leucine + 0.0102193 dATP + 0.00309647 Putrescine + 0.0792636 L-Histidine + 0.184355 L-Proline + 0.200831 L-Asparagine + 0.00309647 Co2+ + 0.352233 L-Valine + 0.211073 L-Threonine + 0.00309647 Calomide + 0.00309647 10-Formyltetrahydrofolate + 0.00309647 K+ + 0.00309647 Riboflavin + 0.0218161 dGTP + 0.00309647 Mg + 0.00309647 Spermidine + 0.241799 L-Isoleucine + 0.00309647 5-Methyltetrahydrofolate + 0.0218161 dCTP + 0.0102193 TTP + 0.00309647 Siroheme + 0.0250106 Bactoprenyl diphosphate + 0.00309647 Fe2+ + 0.00309647 fe3 + 0.00309647 ACP + 0.00309647 2-Demethylmenaquinone 8 + 0.0250106 core oligosaccharide lipid A + 0.00309647 Menaquinone 8 + 0.010648 phosphatidylethanolamine dioctadecanoyl + 0.010648 Phosphatidylglycerol dioctadecanoyl + 0.00309647 Ubiquinone-8 + 0.0250106 Peptidoglycan polymer (n subunits) + 0.010648 Diisoheptadecanoylphosphatidylethanolamine + 0.010648 Dianteisoheptadecanoylphosphatidylethanolamine + 0.010648 Diisoheptadecanoylphosphatidylglycerol + 0.010648 Dianteisoheptadecanoylphosphatidylglycerol + 0.010648 Stearoylcardiolipin (B. subtilis) + 0.010648 Isoheptadecanoylcardiolipin (B. subtilis) + 0.010648 Anteisoheptadecanoylcardiolipin (B. subtilis) + Protein biosynthesis + DNA replication + RNA transcription -> 40 ADP + 39.9969 Phosphate + 0.484589 PPi + 40 H+ + 0.00309647 Dimethylbenzimidazole + 0.00309647 Cobinamide + Biomass + 0.00309647 apo-ACP + 0.0250106 Peptidoglycan polymer (n-1 subunits)  (cytosol)

28. Peptidoglycan subunit synthesis (rxn10199_c0)
   Undecaprenyl-diphospho-N-acetylmuramoyl--N-acetylglucosamine-L-ala-D-glu-meso-2-6-diaminopimeloyl-D-ala-D-ala + Peptidoglycan polymer (n-1 subunits) <-> Bactoprenyl diphosphate + Peptidoglycan polymer (n subunits)  (cytosol)
   Genes: MARKY_RS02950

29. anteisoheptadecanoyl-CDPdiacylglycerol:sn-glycerol-3-phosphate 3-phosphatidyltransferase (rxn10260_c0), EC 2.7.8.5
   Glycerol-3-phosphate + CDP-1,2-dianteisoheptadecanoylglycerol -> CMP + Dianteisoheptadecanoylphosphatidylglycerophosphate  (cytosol)

30. anteisoheptadecanoyl-Phosphatidylglycerophosphate phosphohydrolase (rxn10266_c0), EC 3.1.3.27
   H2O + Dianteisoheptadecanoylphosphatidylglycerophosphate -> Phosphate + H+ + Dianteisoheptadecanoylphosphatidylglycerol  (cytosol)

31. anteisoheptadecanoyl-cardiolipin synthase (rxn10338_c0)
   2 Dianteisoheptadecanoylphosphatidylglycerol -> Glycerol + Anteisoheptadecanoylcardiolipin (B. subtilis)  (cytosol)

32. anteisoheptadecanoyl-glycerol-3-phosphate O-acyltransferase (rxn10206_c0), EC 2.3.1.15
   Glycerol-3-phosphate + fa12coa -> CoA + 1-anteisoheptadecanoyl-sn-glycerol 3-phosphate  (cytosol)
   Genes: MARKY_RS08860 and MARKY_RS05015 and MARKY_RS02110

33. 12-methyl-tetra-decanoyl-ACP:[acyl-carrier-protein] transferase (rxn05451_c0), EC 2.3.1.0
   CoA + 2 H+ + 12-methyl-tetra-decanoyl-ACP <-> fa4coa + ACP  (cytosol)
   Genes: MARKY_RS04275

34. anteisopentadecanoyl-glycerol-3-phosphate O-acyltransferase (rxn10209_c0), EC 2.3.1.15
   Glycerol-3-phosphate + fa4coa -> CoA + 1-anteisopentadecanoyl-sn-glycerol 3-phosphate  (cytosol)
   Genes: MARKY_RS08860 and MARKY_RS05015 and MARKY_RS02110

35. anteisopentadecanoyl-1-acylglycerol-3-phosphate O-acyltransferase (rxn10218_c0), EC 2.3.1.51
   fa4coa + 1-anteisopentadecanoyl-sn-glycerol 3-phosphate -> CoA + H+ + 1,2-dianteisopentadecanoyl-sn-glycerol 3-phosphate  (cytosol)
   Genes: MARKY_RS02170

36. anteisopentadecanoyl-phosphatidate cytidylyltransferase (rxn10224_c0), EC 2.7.7.41
   CTP + 1,2-dianteisopentadecanoyl-sn-glycerol 3-phosphate <-> PPi + H+ + CDP-1,2-dianteisopentadecanoylglycerol  (cytosol)
   Genes: MARKY_RS05975

37. anteisopentadecanoyl-Diacylglycerol kinase (rxn10257_c0), EC 2.7.1.107
   ATP + 1,2-Dianteisopentadecanoyl-sn-glycerol <-> ADP + 1,2-dianteisopentadecanoyl-sn-glycerol 3-phosphate  (cytosol)
   Genes: MARKY_RS05640

38. 12-methyl-tridecanoyl-ACP:[acyl-carrier-protein] transferase (rxn05455_c0), EC 2.3.1.0
   CoA + 2 H+ + 12-methyl-tridecanoyl-ACP <-> fa1coa + ACP  (cytosol)
   Genes: MARKY_RS04275

39. isotetradecanoyl-1-acylglycerol-3-phosphate O-acyltransferase (rxn10216_c0), EC 2.3.1.51
   fa1coa + 1-isotetradecanoyl-sn-glycerol 3-phosphate -> CoA + H+ + 1,2-diisotetradecanoyl-sn-glycerol 3-phosphate  (cytosol)
   Genes: MARKY_RS02170

40. isotetradecanoyl-phosphatidate cytidylyltransferase (rxn10222_c0), EC 2.7.7.41
   CTP + 1,2-diisotetradecanoyl-sn-glycerol 3-phosphate <-> PPi + H+ + CDP-1,2-diisotetradecanoylglycerol  (cytosol)
   Genes: MARKY_RS05975

41. isotetradecanoyl-Diacylglycerol kinase (rxn10255_c0), EC 2.7.1.107
   ATP + 1,2-Diisotetradecanoyl-sn-glycerol <-> ADP + 1,2-diisotetradecanoyl-sn-glycerol 3-phosphate  (cytosol)
   Genes: MARKY_RS05640

42. isotetradecanoyl-glycerol-3-phosphate O-acyltransferase (rxn10207_c0), EC 2.3.1.15
   Glycerol-3-phosphate + fa1coa -> CoA + 1-isotetradecanoyl-sn-glycerol 3-phosphate  (cytosol)
   Genes: MARKY_RS08860 and MARKY_RS05015 and MARKY_RS02110

43. 15-methyl-hexa-decanoyl-ACP:[acyl-carrier-protein] transferase (rxn05454_c0), EC 2.3.1.0
   CoA + 2 H+ + 15-methyl-hexa-decanoyl-ACP <-> fa11coa + ACP  (cytosol)
   Genes: MARKY_RS04275

44. isoheptadecanoyl-glycerol-3-phosphate O-acyltransferase (rxn10205_c0), EC 2.3.1.15
   Glycerol-3-phosphate + fa11coa -> CoA + 1-isoheptadecanoyl-sn-glycerol 3-phosphate  (cytosol)
   Genes: MARKY_RS08860 and MARKY_RS05015 and MARKY_RS02110

45. isoheptadecanoyl-1-acylglycerol-3-phosphate O-acyltransferase (rxn10214_c0), EC 2.3.1.51
   fa11coa + 1-isoheptadecanoyl-sn-glycerol 3-phosphate -> CoA + H+ + 1,2-diisoheptadecanoyl-sn-glycerol 3-phosphate  (cytosol)
   Genes: MARKY_RS02170

46. isoheptadecanoyl-Diacylglycerol kinase (rxn10253_c0), EC 2.7.1.107
   ATP + 1,2-Diisoheptadecanoyl-sn-glycerol <-> ADP + 1,2-diisoheptadecanoyl-sn-glycerol 3-phosphate  (cytosol)
   Genes: MARKY_RS05640

47. isoheptadecanoyl-phosphatidate cytidylyltransferase (rxn10220_c0), EC 2.7.7.41
   CTP + 1,2-diisoheptadecanoyl-sn-glycerol 3-phosphate <-> PPi + H+ + CDP-1,2-diisoheptadecanoylglycerol  (cytosol)
   Genes: MARKY_RS05975

48. isoheptadecanoyl-CDPdiacylglycerol:sn-glycerol-3-phosphate 3-phosphatidyltransferase (rxn10259_c0), EC 2.7.8.5
   Glycerol-3-phosphate + CDP-1,2-diisoheptadecanoylglycerol -> CMP + Diisoheptadecanoylphosphatidylglycerophosphate  (cytosol)

49. isoheptadecanoyl-Phosphatidylglycerophosphate phosphohydrolase (rxn10265_c0), EC 3.1.3.27
   H2O + Diisoheptadecanoylphosphatidylglycerophosphate -> Phosphate + H+ + Diisoheptadecanoylphosphatidylglycerol  (cytosol)

50. isoheptadecanoyl-cardiolipin synthase (rxn10337_c0)
   2 Diisoheptadecanoylphosphatidylglycerol -> Glycerol + Isoheptadecanoylcardiolipin (B. subtilis)  (cytosol)

51. isoheptadecanoyl-CDPdiacylglycerol-serine O-phosphatidyltransferase (rxn10226_c0), EC 2.7.8.8
   L-Serine + CDP-1,2-diisoheptadecanoylglycerol -> CMP + 2 H+ + Diisoheptadecanoylphosphatidylserine  (cytosol)

52. isoheptadecanoyl-phosphatidylserine decarboxylase (rxn10232_c0), EC 4.1.1.65
   2 H+ + Diisoheptadecanoylphosphatidylserine -> CO2 + Diisoheptadecanoylphosphatidylethanolamine  (cytosol)

53. 3-methylbutanoyl-CoA:[acyl-carrier-protein] transferase (rxn05383_c0), EC 2.3.1.0
   Isovaleryl-CoA + ACP <-> CoA + H+ + isovaleryl-ACP  (cytosol)
   Genes: MARKY_RS04275

54. 3-methylbutanoyl-ACP:malonyl-[acyl-carrier-protein] C-acyltransferase (decarboxylating) (rxn05384_c0), EC 2.3.1.0
   Malonyl-acyl-carrierprotein- + isovaleryl-ACP -> CO2 + ACP + 5-methyl-3-oxo-hexanoyl-ACP  (cytosol)
   Genes: MARKY_RS04280 and MARKY_RS04260

55. 5-methyl-3-oxo-hexanoyl-ACP:NADP+ oxidoreductase (rxn05385_c0), EC 1.1.1.0
   NADPH + H+ + 5-methyl-3-oxo-hexanoyl-ACP <-> NADP + 5-methyl-3-hydroxy-hexanoyl-ACP  (cytosol)
   Genes: MARKY_RS08400 and MARKY_RS04270 and MARKY_RS09780

56. 5-methyl-3-hydroxy-hexanoyl-ACP hydro-lyase (rxn05386_c0), EC 4.2.1.0
   5-methyl-3-hydroxy-hexanoyl-ACP -> H2O + 5-methyl-trans-hex-2-enoyl-ACP  (cytosol)

57. 5-methyl-trans-hex-2-enoyl-ACP:NAD+ oxidoreductase (A-specific) (rxn05439_c0), EC 1.3.1.0
   NADH + H+ + 5-methyl-trans-hex-2-enoyl-ACP -> NAD + 5-methyl-hexanoyl-ACP  (cytosol)
   Genes: MARKY_RS01795

58. 5-methyl-hexanoyl-ACP:malonyl-[acyl-carrier-protein] C-acyltransferase (decarboxylating) (rxn05388_c0), EC 2.3.1.0
   Malonyl-acyl-carrierprotein- + 5-methyl-hexanoyl-ACP -> CO2 + ACP + 7-methyl-3-oxo-octanoyl-ACP  (cytosol)
   Genes: MARKY_RS04280 and MARKY_RS04260

59. 7-methyl-3-oxo-octanoyl-ACP:NADP+ oxidoreductase (rxn05389_c0), EC 1.1.1.0
   NADPH + H+ + 7-methyl-3-oxo-octanoyl-ACP <-> NADP + 7-methyl-3-hydroxy-octanoyl-ACP  (cytosol)
   Genes: MARKY_RS08400 and MARKY_RS09780 and MARKY_RS04270

60. 7-methyl-3-hydroxy-octanoyl-ACP hydro-lyase (rxn05390_c0), EC 4.2.1.0
   7-methyl-3-hydroxy-octanoyl-ACP -> H2O + 7-methyl-trans-oct-2-enoyl-ACP  (cytosol)

61. 7-methyl-trans-oct-2-enoyl-ACP:NAD+ oxidoreductase (A-specific) (rxn05440_c0), EC 1.3.1.0
   NADH + H+ + 7-methyl-trans-oct-2-enoyl-ACP -> NAD + 7-methyl-octanoyl-ACP  (cytosol)
   Genes: MARKY_RS01795

62. 7-methyl-octanoyl-ACP:malonyl-[acyl-carrier-protein] C-acyltransferase (decarboxylating) (rxn05392_c0), EC 2.3.1.0
   Malonyl-acyl-carrierprotein- + 7-methyl-octanoyl-ACP -> CO2 + ACP + 9-methyl-3-oxo-decanoyl-ACP  (cytosol)
   Genes: MARKY_RS04280 and MARKY_RS04260

63. 9-methyl-3-oxo-decanoyl-ACP:NADP+ oxidoreductase (rxn05393_c0), EC 1.1.1.0
   NADPH + H+ + 9-methyl-3-oxo-decanoyl-ACP <-> NADP + 9-methyl-3-hydroxy-decanoyl-ACP  (cytosol)
   Genes: MARKY_RS08400 and MARKY_RS04270 and MARKY_RS09780

64. 9-methyl-3-hydroxy-decanoyl-ACP hydro-lyase (rxn05394_c0), EC 4.2.1.0
   9-methyl-3-hydroxy-decanoyl-ACP -> H2O + 9-methyl-trans-dec-2-enoyl-ACP  (cytosol)

65. 9-methyl-trans-dec-2-enoyl-ACP:NAD+ oxidoreductase (A-specific) (rxn05441_c0), EC 1.3.1.0
   NADH + H+ + 9-methyl-trans-dec-2-enoyl-ACP -> NAD + 9-methyl-decanoyl-ACP  (cytosol)
   Genes: MARKY_RS01795

66. 9-methyl-decanoyl-ACP:malonyl-[acyl-carrier-protein] C-acyltransferase (decarboxylating) (rxn05396_c0), EC 2.3.1.0
   Malonyl-acyl-carrierprotein- + 9-methyl-decanoyl-ACP -> CO2 + ACP + 11-methyl-3-oxo-dodecanoyl-ACP  (cytosol)
   Genes: MARKY_RS04280 and MARKY_RS04260

67. 11-methyl-3-oxo-dodecanoyl-ACP:NADP+ oxidoreductase (rxn05397_c0), EC 1.1.1.0
   NADPH + H+ + 11-methyl-3-oxo-dodecanoyl-ACP <-> NADP + 11-methyl-3-hydroxy-dodecanoyl-ACP  (cytosol)
   Genes: MARKY_RS08400 and MARKY_RS04270 and MARKY_RS09780

68. 11-methyl-3-hydroxy-dodecanoyl-ACP hydro-lyase (rxn05398_c0), EC 4.2.1.0
   11-methyl-3-hydroxy-dodecanoyl-ACP -> H2O + 11-methyl-trans-dodec-2-enoyl-ACP  (cytosol)

69. 11-methyl-trans-dodec-2-enoyl-ACP:NAD+ oxidoreductase (A-specific) (rxn05442_c0), EC 1.3.1.0
   NADH + H+ + 11-methyl-trans-dodec-2-enoyl-ACP -> NAD + 11-methyl-dodecanoyl-ACP  (cytosol)
   Genes: MARKY_RS01795

70. 11-methyl-dodecanoyl-ACP:malonyl-[acyl-carrier-protein] C-acyltransferase (decarboxylating) (rxn05400_c0), EC 2.3.1.0
   Malonyl-acyl-carrierprotein- + 11-methyl-dodecanoyl-ACP -> CO2 + ACP + 13-methyl-3-oxo-tetra-decanoyl-ACP  (cytosol)
   Genes: MARKY_RS04280 and MARKY_RS04260

71. 13-methyl-3-oxo-tetra-decanoyl-ACP:NADP+ oxidoreductase (rxn05401_c0), EC 1.1.1.0
   NADPH + H+ + 13-methyl-3-oxo-tetra-decanoyl-ACP <-> NADP + 13-methyl-3-hydroxy-tetra-decanoyl-ACP  (cytosol)
   Genes: MARKY_RS08400 and MARKY_RS04270 and MARKY_RS09780

72. 13-methyl-3-hydroxy-tetra-decanoyl-ACP hydro-lyase (rxn05402_c0), EC 4.2.1.0
   13-methyl-3-hydroxy-tetra-decanoyl-ACP -> H2O + 13-methyl-trans-tetra-dec-2-enoyl-ACP  (cytosol)

73. 13-methyl-trans-tetra-dec-2-enoyl-ACP:NAD+ oxidoreductase (A-specific) (rxn05443_c0), EC 1.3.1.0
   NADH + H+ + 13-methyl-trans-tetra-dec-2-enoyl-ACP -> NAD + 13-methyl-tetra-decanoyl-ACP  (cytosol)
   Genes: MARKY_RS01795

74. 13-methyl-tetra-decanoyl-ACP:malonyl-[acyl-carrier-protein] C-acyltransferase (decarboxylating) (rxn05404_c0), EC 2.3.1.0
   Malonyl-acyl-carrierprotein- + 13-methyl-tetra-decanoyl-ACP -> CO2 + ACP + 15-methyl-3-oxo-hexa-decanoyl-ACP  (cytosol)
   Genes: MARKY_RS04280 and MARKY_RS04260

75. 15-methyl-3-oxo-hexa-decanoyl-ACP:NADP+ oxidoreductase (rxn05405_c0), EC 1.1.1.0
   NADPH + H+ + 15-methyl-3-oxo-hexa-decanoyl-ACP <-> NADP + 15-methyl-3-hydroxy-hexa-decanoyl-ACP  (cytosol)
   Genes: MARKY_RS08400 and MARKY_RS04270 and MARKY_RS09780

76. 15-methyl-3-hydroxy-hexa-decanoyl-ACP hydro-lyase (rxn05406_c0), EC 4.2.1.0
   15-methyl-3-hydroxy-hexa-decanoyl-ACP -> H2O + 15-methyl-trans-hexa-dec-2-enoyl-ACP  (cytosol)

77. 15-methyl-trans-hexa-dec-2-enoyl-ACP:NAD+ oxidoreductase (A-specific) (rxn05444_c0), EC 1.3.1.0
   NADH + H+ + 15-methyl-trans-hexa-dec-2-enoyl-ACP -> NAD + 15-methyl-hexa-decanoyl-ACP  (cytosol)
   Genes: MARKY_RS01795

78. 4-methyl-3-oxo-pentanoyl-ACP:NADP+ oxidoreductase (rxn05410_c0), EC 1.1.1.0
   NADPH + H+ + 4-methyl-3-oxo-pentanoyl-ACP <-> NADP + 4-methyl-3-hydroxy-pentanoyl-ACP  (cytosol)
   Genes: MARKY_RS08400 and MARKY_RS04270 and MARKY_RS09780

79. 4-methyl-3-oxo-hexanoyl-ACP:NADP+ oxidoreductase (rxn05360_c0), EC 1.1.1.0
   NADPH + H+ + 4-methyl-3-oxo-hexanoyl-ACP <-> NADP + 4-methyl-3-hydroxy-hexanoyl-ACP  (cytosol)
   Genes: MARKY_RS08400 and MARKY_RS09780 and MARKY_RS04270

80. 4-methyl-3-hydroxy-hexanoyl-ACP hydro-lyase (rxn05361_c0), EC 4.2.1.0
   4-methyl-3-hydroxy-hexanoyl-ACP -> H2O + 4-methyl-trans-hex-2-enoyl-ACP  (cytosol)

81. 4-methyl-trans-hex-2-enoyl-ACP:NAD+ oxidoreductase (A-specific) (rxn05433_c0), EC 1.3.1.0
   NADH + H+ + 4-methyl-trans-hex-2-enoyl-ACP -> NAD + 4-methyl-hexanoyl-ACP  (cytosol)
   Genes: MARKY_RS01795

82. 4-methyl-hexanoyl-ACP:malonyl-[acyl-carrier-protein] C-acyltransferase (decarboxylating) (rxn05363_c0), EC 2.3.1.0
   Malonyl-acyl-carrierprotein- + 4-methyl-hexanoyl-ACP -> CO2 + ACP + 6-methyl-3-oxo-octanoyl-ACP  (cytosol)
   Genes: MARKY_RS04280 and MARKY_RS04260

83. 6-methyl-3-oxo-octanoyl-ACP:NADP+ oxidoreductase (rxn05364_c0), EC 1.1.1.0
   NADPH + H+ + 6-methyl-3-oxo-octanoyl-ACP <-> NADP + 6-methyl-3-hydroxy-octanoyl-ACP  (cytosol)
   Genes: MARKY_RS08400 and MARKY_RS09780 and MARKY_RS04270

84. 6-methyl-3-hydroxy-octanoyl-ACP hydro-lyase (rxn05365_c0), EC 4.2.1.0
   6-methyl-3-hydroxy-octanoyl-ACP -> H2O + 6-methyl-trans-oct-2-enoyl-ACP  (cytosol)

85. 6-methyl-trans-oct-2-enoyl-ACP:NAD+ oxidoreductase (A-specific) (rxn05434_c0), EC 1.3.1.0
   NADH + H+ + 6-methyl-trans-oct-2-enoyl-ACP -> NAD + 6-methyl-octanoyl-ACP  (cytosol)
   Genes: MARKY_RS01795

86. 6-methyl-octanoyl-ACP:malonyl-[acyl-carrier-protein] C-acyltransferase (decarboxylating) (rxn05367_c0), EC 2.3.1.0
   Malonyl-acyl-carrierprotein- + 6-methyl-octanoyl-ACP -> CO2 + ACP + 8-methyl-3-oxo-decanoyl-ACP  (cytosol)
   Genes: MARKY_RS04280 and MARKY_RS04260

87. 8-methyl-3-oxo-decanoyl-ACP:NADP+ oxidoreductase (rxn05368_c0), EC 1.1.1.0
   NADPH + H+ + 8-methyl-3-oxo-decanoyl-ACP <-> NADP + 8-methyl-3-hydroxy-decanoyl-ACP  (cytosol)
   Genes: MARKY_RS08400 and MARKY_RS04270 and MARKY_RS09780

88. 8-methyl-3-hydroxy-decanoyl-ACP hydro-lyase (rxn05369_c0), EC 4.2.1.0
   8-methyl-3-hydroxy-decanoyl-ACP -> H2O + 8-methyl-trans-dec-2-enoyl-ACP  (cytosol)

89. 8-methyl-trans-dec-2-enoyl-ACP:NAD+ oxidoreductase (A-specific) (rxn05435_c0), EC 1.3.1.0
   NADH + H+ + 8-methyl-trans-dec-2-enoyl-ACP -> NAD + 8-methyl-decanoyl-ACP  (cytosol)
   Genes: MARKY_RS01795

90. 8-methyl-decanoyl-ACP:malonyl-[acyl-carrier-protein] C-acyltransferase (decarboxylating) (rxn05371_c0), EC 2.3.1.0
   Malonyl-acyl-carrierprotein- + 8-methyl-decanoyl-ACP -> CO2 + ACP + 10-methyl-3-oxo-dodecanoyl-ACP  (cytosol)
   Genes: MARKY_RS04280 and MARKY_RS04260

91. 10-methyl-3-oxo-dodecanoyl-ACP:NADP+ oxidoreductase (rxn05372_c0), EC 1.1.1.0
   NADPH + H+ + 10-methyl-3-oxo-dodecanoyl-ACP <-> NADP + 10-methyl-3-hydroxy-dodecanoyl-ACP  (cytosol)
   Genes: MARKY_RS08400 and MARKY_RS04270 and MARKY_RS09780

92. 10-methyl-3-hydroxy-dodecanoyl-ACP hydro-lyase (rxn05373_c0), EC 4.2.1.0
   10-methyl-3-hydroxy-dodecanoyl-ACP -> H2O + 10-methyl-trans-dodec-2-enoyl-ACP  (cytosol)

93. 10-methyl-trans-dodec-2-enoyl-ACP:NAD+ oxidoreductase (A-specific) (rxn05436_c0), EC 1.3.1.0
   NADH + H+ + 10-methyl-trans-dodec-2-enoyl-ACP -> NAD + 10-methyl-dodecanoyl-ACP  (cytosol)
   Genes: MARKY_RS01795

94. 10-methyl-dodecanoyl-ACP:malonyl-[acyl-carrier-protein] C-acyltransferase (decarboxylating) (rxn05375_c0), EC 2.3.1.0
   Malonyl-acyl-carrierprotein- + 10-methyl-dodecanoyl-ACP -> CO2 + ACP + 12-methyl-3-oxo-tetra-decanoyl-ACP  (cytosol)
   Genes: MARKY_RS04280 and MARKY_RS04260